A KEGG organism pathway
Organism: Sphingomonas alpina (Prokaryotes > Bacteria > Alphaproteobacteria > Sphingomonas)
Derived from the reference map by orthology, which does not show that the pathway is active here.

[Reaction sequence 1]
1. Pyruvate => (S)-2-Acetolactate. (S)-2-Acetolactate + CO2 <=> 2 Pyruvate (R00226, EC 2.2.1.6). Catalysed by acetolactate synthase I/II/III large subunit: H3Z74_03510, H3Z74_06865, H3Z74_07945; acetolactate synthase I/III small subunit: ilvN (H3Z74_06860).
2. (S)-2-Acetolactate <=> 3-Hydroxy-3-methyl-2-oxobutanoic acid (R05071, EC 1.1.1.86). Catalysed by ketol-acid reductoisomerase: ilvC (H3Z74_06855).
3. 3-Hydroxy-3-methyl-2-oxobutanoic acid => (R)-2,3-Dihydroxy-3-methylbutanoate. (R)-2,3-Dihydroxy-3-methylbutanoate + NADP+ <=> 3-Hydroxy-3-methyl-2-oxobutanoic acid + NADPH + H+ (R04440, EC 1.1.1.86). Catalysed by ketol-acid reductoisomerase: ilvC.
- Alternative to steps 2-3: (S)-2-Acetolactate => (R)-2,3-Dihydroxy-3-methylbutanoate. (R)-2,3-Dihydroxy-3-methylbutanoate + NADP+ <=> (S)-2-Acetolactate + NADPH + H+ (R04439, EC 1.1.1.86). Catalysed by ketol-acid reductoisomerase: ilvC.
4. (R)-2,3-Dihydroxy-3-methylbutanoate => 3-Methyl-2-oxobutanoic acid. (R)-2,3-Dihydroxy-3-methylbutanoate <=> 3-Methyl-2-oxobutanoic acid + H2O (R04441, EC 4.2.1.9). Catalysed by dihydroxy-acid dehydratase: ilvD (H3Z74_08750).
5. 3-Methyl-2-oxobutanoic acid <=> L-Valine. L-Valine + 2-Oxoglutarate <=> 3-Methyl-2-oxobutanoic acid + L-Glutamate (R01214, EC 2.6.1.42). Catalysed by branched-chain amino acid aminotransferase: H3Z74_11725.
6. New starting compound: 2-Oxobutanoate => (S)-2-Aceto-2-hydroxybutanoate. Pyruvate + 2-Oxobutanoate <=> (S)-2-Aceto-2-hydroxybutanoate + CO2 (R08648, EC 2.2.1.6). Catalysed by acetolactate synthase I/II/III large subunit: H3Z74_03510, H3Z74_06865, H3Z74_07945; acetolactate synthase I/III small subunit: ilvN.
7. (S)-2-Aceto-2-hydroxybutanoate <=> (R)-3-Hydroxy-3-methyl-2-oxopentanoate (R05069, EC 1.1.1.86). Catalysed by ketol-acid reductoisomerase: ilvC.
8. (R)-3-Hydroxy-3-methyl-2-oxopentanoate => (R)-2,3-Dihydroxy-3-methylpentanoate. (R)-2,3-Dihydroxy-3-methylpentanoate + NADP+ <=> (R)-3-Hydroxy-3-methyl-2-oxopentanoate + NADPH + H+ (R05068, EC 1.1.1.86). Catalysed by ketol-acid reductoisomerase: ilvC.
9. (R)-2,3-Dihydroxy-3-methylpentanoate => (S)-3-Methyl-2-oxopentanoic acid. (R)-2,3-Dihydroxy-3-methylpentanoate <=> (S)-3-Methyl-2-oxopentanoic acid + H2O (R05070, EC 4.2.1.9). Catalysed by dihydroxy-acid dehydratase: ilvD.
10. (S)-3-Methyl-2-oxopentanoic acid <=> L-Isoleucine. L-Isoleucine + 2-Oxoglutarate <=> (S)-3-Methyl-2-oxopentanoic acid + L-Glutamate (R02199, EC 2.6.1.42). Catalysed by branched-chain amino acid aminotransferase: H3Z74_11725.

[Reaction sequence 2]
1. L-Aspartate => 4-Phospho-L-aspartate. ATP + L-Aspartate <=> ADP + 4-Phospho-L-aspartate (R00480, EC 2.7.2.4). Catalysed by aspartate kinase: H3Z74_18970.
2. 4-Phospho-L-aspartate => L-Aspartate 4-semialdehyde. L-Aspartate 4-semialdehyde + Orthophosphate + NADP+ <=> 4-Phospho-L-aspartate + NADPH + H+ (R02291, EC 1.2.1.11). Catalysed by aspartate-semialdehyde dehydrogenase: H3Z74_07615, H3Z74_09520.
3. L-Aspartate 4-semialdehyde => (2S,4S)-4-Hydroxy-2,3,4,5-tetrahydrodipicolinate. L-Aspartate 4-semialdehyde + Pyruvate <=> (2S,4S)-4-Hydroxy-2,3,4,5-tetrahydrodipicolinate + H2O (R10147, EC 4.3.3.7). Catalysed by 4-hydroxy-tetrahydrodipicolinate synthase: H3Z74_09350.
4. (2S,4S)-4-Hydroxy-2,3,4,5-tetrahydrodipicolinate => 2,3,4,5-Tetrahydrodipicolinate. 2,3,4,5-Tetrahydrodipicolinate + NAD+ + H2O <=> (2S,4S)-4-Hydroxy-2,3,4,5-tetrahydrodipicolinate + NADH + H+ (R04198, EC 1.17.1.8). Catalysed by 4-hydroxy-tetrahydrodipicolinate reductase: H3Z74_01190. Alternatively: 2,3,4,5-Tetrahydrodipicolinate + NADP+ + H2O <=> (2S,4S)-4-Hydroxy-2,3,4,5-tetrahydrodipicolinate + NADPH + H+ (R04199, EC 1.17.1.8). Catalysed by 4-hydroxy-tetrahydrodipicolinate reductase: H3Z74_01190.
5. 2,3,4,5-Tetrahydrodipicolinate => N-Succinyl-2-L-amino-6-oxoheptanedioate. Succinyl-CoA + 2,3,4,5-Tetrahydrodipicolinate + H2O <=> CoA + N-Succinyl-2-L-amino-6-oxoheptanedioate (R04365, EC 2.3.1.117). Catalysed by 2,3,4,5-tetrahydropyridine-2,6-dicarboxylate N-succinyltransferase: dapD (H3Z74_02275).
6. N-Succinyl-2-L-amino-6-oxoheptanedioate => N-Succinyl-LL-2,6-diaminoheptanedioate. N-Succinyl-LL-2,6-diaminoheptanedioate + 2-Oxoglutarate <=> N-Succinyl-2-L-amino-6-oxoheptanedioate + L-Glutamate (R04475, EC 2.6.1.17). Catalysed by acetylornithine/N-succinyldiaminopimelate aminotransferase: H3Z74_14725, H3Z74_23740; N-succinyldiaminopimelate aminotransferase: H3Z74_02990.
7. N-Succinyl-LL-2,6-diaminoheptanedioate => LL-2,6-Diaminoheptanedioate. N-Succinyl-LL-2,6-diaminoheptanedioate + H2O <=> Succinate + LL-2,6-Diaminoheptanedioate (R02734, EC 3.5.1.18). Catalysed by succinyl-diaminopimelate desuccinylase: dapE (H3Z74_12510).
8. LL-2,6-Diaminoheptanedioate <=> meso-2,6-Diaminoheptanedioate (R02735, EC 5.1.1.7). Catalysed by diaminopimelate epimerase: dapF (H3Z74_00165).
9. meso-2,6-Diaminoheptanedioate => L-Lysine. meso-2,6-Diaminoheptanedioate <=> L-Lysine + CO2 (R00451, EC 4.1.1.20). Catalysed by diaminopimelate decarboxylase: H3Z74_07240, lysA (H3Z74_21975).

[Reaction sequence 3]
1. 5-Phospho-alpha-D-ribose 1-diphosphate => 1-(5-Phospho-D-ribosyl)-ATP. 1-(5-Phospho-D-ribosyl)-ATP + Diphosphate <=> ATP + 5-Phospho-alpha-D-ribose 1-diphosphate (R01071, EC 2.4.2.17). Catalysed by ATP phosphoribosyltransferase: H3Z74_18495; ATP phosphoribosyltransferase regulatory subunit: H3Z74_23065.
2. 1-(5-Phospho-D-ribosyl)-ATP => Phosphoribosyl-AMP. 1-(5-Phospho-D-ribosyl)-ATP + H2O <=> Phosphoribosyl-AMP + Diphosphate (R04035, EC 3.6.1.31). Catalysed by phosphoribosyl-ATP pyrophosphohydrolase: H3Z74_01950.
3. Phosphoribosyl-AMP => 5-(5-Phospho-D-ribosylaminoformimino)-1-(5-phosphoribosyl)-imidazole-4-carboxamide. Phosphoribosyl-AMP + H2O <=> 5-(5-Phospho-D-ribosylaminoformimino)-1-(5-phosphoribosyl)-imidazole-4-carboxamide (R04037, EC 3.5.4.19). Catalysed by phosphoribosyl-AMP cyclohydrolase: hisI (H3Z74_09620).
4. 5-(5-Phospho-D-ribosylaminoformimino)-1-(5-phosphoribosyl)-imidazole-4-carboxamide <=> N-(5'-Phospho-D-1'-ribulosylformimino)-5-amino-1-(5''-phospho-D-ribosyl)-4-imidazolecarboxamide (R04640, EC 5.3.1.16). Catalysed by phosphoribosylformimino-5-aminoimidazole carboxamide ribotide isomerase: hisA (H3Z74_01965).
5. N-(5'-Phospho-D-1'-ribulosylformimino)-5-amino-1-(5''-phospho-D-ribosyl)-4-imidazolecarboxamide => D-erythro-1-(Imidazol-4-yl)glycerol 3-phosphate. N-(5'-Phospho-D-1'-ribulosylformimino)-5-amino-1-(5''-phospho-D-ribosyl)-4-imidazolecarboxamide + L-Glutamine <=> D-erythro-1-(Imidazol-4-yl)glycerol 3-phosphate + 1-(5'-Phosphoribosyl)-5-amino-4-imidazolecarboxamide + L-Glutamate (R04558, EC 4.3.2.10). Catalysed by imidazole glycerol-phosphate synthase subunit HisF: hisF (H3Z74_01960); imidazole glycerol-phosphate synthase subunit HisH: hisH (H3Z74_01970).
6. D-erythro-1-(Imidazol-4-yl)glycerol 3-phosphate => 3-(Imidazol-4-yl)-2-oxopropyl phosphate. D-erythro-1-(Imidazol-4-yl)glycerol 3-phosphate <=> 3-(Imidazol-4-yl)-2-oxopropyl phosphate + H2O (R03457, EC 4.2.1.19). Catalysed by imidazoleglycerol-phosphate dehydratase: hisB (H3Z74_01980).
7. 3-(Imidazol-4-yl)-2-oxopropyl phosphate => L-Histidinol phosphate. L-Histidinol phosphate + 2-Oxoglutarate <=> 3-(Imidazol-4-yl)-2-oxopropyl phosphate + L-Glutamate (R03243, EC 2.6.1.9). Catalysed by histidinol-phosphate aminotransferase: H3Z74_20265.
8. L-Histidinol phosphate => L-Histidinol. L-Histidinol phosphate + H2O <=> L-Histidinol + Orthophosphate (R03013, EC 3.1.3.15). Catalysed by histidinol-phosphatase: hisN (H3Z74_21290).
9. L-Histidinol => L-Histidinal. L-Histidinol + NAD+ <=> L-Histidinal + NADH + H+ (R03012, EC 1.1.1.23). Catalysed by histidinol dehydrogenase: hisD (H3Z74_18500).
10. L-Histidinal => L-Histidine. L-Histidinal + H2O + NAD+ <=> L-Histidine + NADH + H+ (R01163, EC 1.1.1.23). Catalysed by histidinol dehydrogenase: hisD.

[Reaction sequence 4]
1. L-Aspartate => 4-Phospho-L-aspartate. Reaction R00480 (H3Z74_18970), as in step 1 of reaction sequence 2.
2. 4-Phospho-L-aspartate => L-Aspartate 4-semialdehyde. Reaction R02291 (H3Z74_07615, H3Z74_09520), as in step 2 of reaction sequence 2.
3. L-Aspartate 4-semialdehyde => L-Homoserine. L-Homoserine + NAD+ <=> L-Aspartate 4-semialdehyde + NADH + H+ (R01773, EC 1.1.1.3). Catalysed by homoserine dehydrogenase: H3Z74_15280. Alternatively: L-Homoserine + NADP+ <=> L-Aspartate 4-semialdehyde + NADPH + H+ (R01775, EC 1.1.1.3). Catalysed by homoserine dehydrogenase: H3Z74_15280.
4. L-Homoserine => O-Phospho-L-homoserine. ATP + L-Homoserine <=> ADP + O-Phospho-L-homoserine (R01771, EC 2.7.1.39). Catalysed by homoserine kinase type II: thrB (H3Z74_14490).
5. O-Phospho-L-homoserine => L-Threonine. O-Phospho-L-homoserine + H2O <=> L-Threonine + Orthophosphate (R01466, EC 4.2.3.1). Catalysed by threonine synthase: H3Z74_10100, H3Z74_15005, H3Z74_19130.

[Reaction sequence 5]
1. L-Glutamate => N-Acetyl-L-glutamate. Acetyl-CoA + L-Glutamate <=> CoA + N-Acetyl-L-glutamate (R00259, EC 2.3.1.1). Catalysed by glutamate N-acetyltransferase / amino-acid N-acetyltransferase: argJ (H3Z74_07805).
2. N-Acetyl-L-glutamate => N-Acetyl-L-glutamate 5-phosphate. ATP + N-Acetyl-L-glutamate <=> ADP + N-Acetyl-L-glutamate 5-phosphate (R02649, EC 2.7.2.8). Catalysed by acetylglutamate kinase: argB (H3Z74_20105).
3. N-Acetyl-L-glutamate 5-phosphate => N-Acetyl-L-glutamate 5-semialdehyde. N-Acetyl-L-glutamate 5-semialdehyde + Orthophosphate + NADP+ <=> N-Acetyl-L-glutamate 5-phosphate + NADPH + H+ (R03443, EC 1.2.1.38). Catalysed by N-acetyl-gamma-glutamyl-phosphate reductase: argC (H3Z74_08610).
4. N-Acetyl-L-glutamate 5-semialdehyde => N-Acetylornithine. N-Acetylornithine + 2-Oxoglutarate <=> N-Acetyl-L-glutamate 5-semialdehyde + L-Glutamate (R02283, EC 2.6.1.11). Catalysed by acetylornithine/N-succinyldiaminopimelate aminotransferase: H3Z74_14725, H3Z74_23740.
5. N-Acetylornithine => L-Ornithine. N-Acetylornithine + L-Glutamate <=> L-Ornithine + N-Acetyl-L-glutamate (R02282, EC 2.3.1.35). Catalysed by glutamate N-acetyltransferase / amino-acid N-acetyltransferase: argJ.

[Reaction sequence 6]
1. D-Fructose 6-phosphate + D-Glyceraldehyde 3-phosphate <=> D-Erythrose 4-phosphate + D-Xylulose 5-phosphate (R01067, EC 2.2.1.1). Catalysed by transketolase: tkt (H3Z74_08255), tkt (H3Z74_10865).
2. D-Erythrose 4-phosphate + D-Fructose 6-phosphate <=> Sedoheptulose 7-phosphate + D-Glyceraldehyde 3-phosphate. Sedoheptulose 7-phosphate + D-Glyceraldehyde 3-phosphate <=> D-Erythrose 4-phosphate + D-Fructose 6-phosphate (R08575, EC 2.2.1.2). Catalysed by transaldolase: tal (H3Z74_08260).
3. Sedoheptulose 7-phosphate + D-Glyceraldehyde 3-phosphate <=> D-Ribose 5-phosphate + D-Xylulose 5-phosphate (R01641, EC 2.2.1.1). Catalysed by transketolase: tkt.
4. D-Xylulose 5-phosphate <=> D-Ribulose 5-phosphate. D-Ribulose 5-phosphate <=> D-Xylulose 5-phosphate (R01529, EC 5.1.3.1). Catalysed by ribulose-phosphate 3-epimerase: H3Z74_20960.
5. D-Ribulose 5-phosphate <=> D-Ribose 5-phosphate. D-Ribose 5-phosphate <=> D-Ribulose 5-phosphate (R01056, EC 5.3.1.6). Catalysed by ribose 5-phosphate isomerase A: rpiA (H3Z74_08250); ribose 5-phosphate isomerase B: rpiB (H3Z74_19715).

[Reaction sequence 7]
1. 3-Phospho-D-glycerate <=> 3-Phosphonooxypyruvate. 3-Phospho-D-glycerate + NAD+ <=> 3-Phosphonooxypyruvate + NADH + H+ (R01513, EC 1.1.1.95). Catalysed by D-3-phosphoglycerate dehydrogenase / 2-oxoglutarate reductase: H3Z74_23060.
2. 3-Phosphonooxypyruvate <=> O-Phospho-L-serine. O-Phospho-L-serine + 2-Oxoglutarate <=> 3-Phosphonooxypyruvate + L-Glutamate (R04173, EC 2.6.1.52). Catalysed by phosphoserine aminotransferase: H3Z74_23055.
3. O-Phospho-L-serine => L-Serine. O-Phospho-L-serine + H2O <=> L-Serine + Orthophosphate (R00582, EC 3.1.3.3). Catalysed by phosphoserine phosphatase: serB (H3Z74_06875).

[Reaction sequence 8]
1. Chorismate <=> Prephenate (R01715, EC 5.4.99.5). Catalysed by chorismate mutase: H3Z74_19370.
2. Prephenate => Phenylpyruvate. Prephenate <=> Phenylpyruvate + H2O + CO2 (R01373, EC 4.2.1.51). Catalysed by prephenate dehydratase: H3Z74_23030.
3. Phenylpyruvate => L-Phenylalanine. L-Phenylalanine + 2-Oxoglutarate <=> Phenylpyruvate + L-Glutamate (R00694, EC 2.6.1.1, 2.6.1.57, 2.6.1.9). Catalysed by aspartate aminotransferase: H3Z74_21390; histidinol-phosphate aminotransferase: H3Z74_20265; aromatic-amino-acid transaminase: H3Z74_05065.

[Reaction sequence 9]
1. Chorismate => Prephenate. Reaction R01715 (H3Z74_19370), as in step 1 of reaction sequence 8.
2. Prephenate => L-Arogenate. Oxaloacetate + L-Arogenate <=> L-Aspartate + Prephenate (R01731, EC 2.6.1.57). Catalysed by aromatic-amino-acid transaminase: H3Z74_05065.
3. L-Arogenate => L-Tyrosine. L-Arogenate + NAD+ <=> L-Tyrosine + CO2 + NADH + H+ (R00732, EC 1.3.1.43). Catalysed by cyclohexadieny/prephenate dehydrogenase: H3Z74_20260.

[Reaction sequence 10]
1. Oxaloacetate + Acetyl-CoA => Citrate. Citrate + CoA <=> Acetyl-CoA + H2O + Oxaloacetate (R00351, EC 2.3.3.1, 2.3.3.5). Catalysed by citrate synthase: H3Z74_10640; 2-methylcitrate synthase: prpC (H3Z74_00990).
2. Citrate => Isocitrate. Citrate <=> cis-Aconitate + H2O (R01325, EC 4.2.1.3). Catalysed by aconitate hydratase A / 2-methylisocitrate dehydratase: acnA (H3Z74_23790). Then: Isocitrate <=> cis-Aconitate + H2O (R01900, EC 4.2.1.3). Catalysed by aconitate hydratase A / 2-methylisocitrate dehydratase: acnA. Alternatively: Citrate <=> Isocitrate (R01324, EC 4.2.1.3). Catalysed by aconitate hydratase A / 2-methylisocitrate dehydratase: acnA.
3. Isocitrate => 2-Oxoglutarate. Isocitrate + NADP+ <=> Oxalosuccinate + NADPH + H+ (R01899, EC 1.1.1.42). Catalysed by isocitrate dehydrogenase: H3Z74_09265. Then: Oxalosuccinate <=> 2-Oxoglutarate + CO2 (R00268, EC 1.1.1.42). Catalysed by isocitrate dehydrogenase: H3Z74_09265. Alternatively: Isocitrate + NADP+ <=> 2-Oxoglutarate + CO2 + NADPH + H+ (R00267, EC 1.1.1.42). Catalysed by isocitrate dehydrogenase: H3Z74_09265.

[Reaction sequence 11]
1. L-Glutamate => L-Glutamyl 5-phosphate. ATP + L-Glutamate <=> ADP + L-Glutamyl 5-phosphate (R00239, EC 2.7.2.11). Catalysed by glutamate 5-kinase: H3Z74_04935.
2. L-Glutamyl 5-phosphate => L-Glutamate 5-semialdehyde. L-Glutamate 5-semialdehyde + Orthophosphate + NADP+ <=> L-Glutamyl 5-phosphate + NADPH + H+ (R03313, EC 1.2.1.41). Catalysed by glutamate-5-semialdehyde dehydrogenase: H3Z74_22870.
3. L-Glutamate 5-semialdehyde => (S)-1-Pyrroline-5-carboxylate. L-Glutamate 5-semialdehyde <=> (S)-1-Pyrroline-5-carboxylate + H2O (R03314). Non-enzymatic.
4. (S)-1-Pyrroline-5-carboxylate => L-Proline. L-Proline + NADP+ <=> (S)-1-Pyrroline-5-carboxylate + NADPH + H+ (R01251, EC 1.5.1.2). Catalysed by pyrroline-5-carboxylate reductase: H3Z74_02960, proC (H3Z74_11740).

[Reaction sequence 12]
1. Carbamoyl phosphate + L-Ornithine => L-Citrulline. Carbamoyl phosphate + L-Ornithine <=> Orthophosphate + L-Citrulline (R01398, EC 2.1.3.3). Catalysed by ornithine carbamoyltransferase: argF (H3Z74_14720).
2. L-Citrulline + L-Aspartate => N-(L-Arginino)succinate. ATP + L-Citrulline + L-Aspartate <=> AMP + Diphosphate + N-(L-Arginino)succinate (R01954, EC 6.3.4.5). Catalysed by argininosuccinate synthase: H3Z74_22470.
3. N-(L-Arginino)succinate => L-Arginine + Fumarate. N-(L-Arginino)succinate <=> Fumarate + L-Arginine (R01086, EC 4.3.2.1). Catalysed by argininosuccinate lyase: argH (H3Z74_21970).

[Reaction sequence 13]
1. L-Serine => O-Acetyl-L-serine. L-Serine + Acetyl-CoA <=> O-Acetyl-L-serine + CoA (R00586, EC 2.3.1.30). Catalysed by serine O-acetyltransferase: H3Z74_03900, H3Z74_04260, H3Z74_08335.
2. O-Acetyl-L-serine + Hydrogen sulfide => L-Cysteine. O-Acetyl-L-serine + Hydrogen sulfide <=> L-Cysteine + Acetate (R00897, EC 2.5.1.47). Catalysed by cysteine synthase: H3Z74_04670, cysK (H3Z74_09595).

[Reaction sequence 14 (genes listed for only part of it)]
1. L-Aspartate => 4-Phospho-L-aspartate. Reaction R00480 (H3Z74_18970), as in step 1 of reaction sequence 2.
2. 4-Phospho-L-aspartate => L-Aspartate 4-semialdehyde. Reaction R02291 (H3Z74_07615, H3Z74_09520), as in step 2 of reaction sequence 2.
3. L-Aspartate 4-semialdehyde => L-Homoserine. Reaction R01773 (H3Z74_15280), as in step 3 of reaction sequence 4. Alternatively: Reaction R01775 (H3Z74_15280), as in step 3 of reaction sequence 4.
4. L-Homoserine => O-Succinyl-L-homoserine. Succinyl-CoA + L-Homoserine <=> CoA + O-Succinyl-L-homoserine (R01777, EC 2.3.1.46). Catalysed by homoserine O-acetyltransferase/O-succinyltransferase: H3Z74_02700, H3Z74_20275.
5. O-Succinyl-L-homoserine => L-Cystathionine. Reaction R03260. No gene is listed for this step.
6. From the product of step 3: L-Homoserine => O-Phospho-L-homoserine. Reaction R01771 (thrB), as in step 4 of reaction sequence 4.
7. O-Phospho-L-homoserine => L-Cystathionine. Reaction R13363. No gene is listed for this step.
8. L-Cystathionine => L-Homocysteine. L-Cystathionine + H2O <=> L-Homocysteine + Ammonia + Pyruvate (R01286, EC 4.4.1.13). Catalysed by cysteine-S-conjugate beta-lyase: metC (H3Z74_15405); cysteine-S-conjugate beta-lyase: H3Z74_17550.
9. L-Homocysteine => L-Methionine. 5-Methyltetrahydrofolate + L-Homocysteine <=> Tetrahydrofolate + L-Methionine (R00946, EC 2.1.1.13). Catalysed by 5-methyltetrahydrofolate--homocysteine methyltransferase: metH (H3Z74_11475), H3Z74_11480. Alternatively: 5-Methyltetrahydropteroyltri-L-glutamate + L-Homocysteine <=> Tetrahydropteroyltri-L-glutamate + L-Methionine (R04405, EC 2.1.1.14). Catalysed by 5-methyltetrahydropteroyltriglutamate--homocysteine methyltransferase: metE (H3Z74_00670).

[Reaction sequence 15 (genes listed for only part of it)]
1. Phosphoenolpyruvate + D-Erythrose 4-phosphate => 2-Dehydro-3-deoxy-D-arabino-heptonate 7-phosphate. Phosphoenolpyruvate + D-Erythrose 4-phosphate + H2O <=> 2-Dehydro-3-deoxy-D-arabino-heptonate 7-phosphate + Orthophosphate (R01826, EC 2.5.1.54). Catalysed by 3-deoxy-7-phosphoheptulonate synthase: H3Z74_12860.
2. 2-Dehydro-3-deoxy-D-arabino-heptonate 7-phosphate => 3-Dehydroquinate. Reaction R03083. No gene is listed for this step.
3. 3-Dehydroquinate => 3-Dehydroshikimate. 3-Dehydroquinate <=> 3-Dehydroshikimate + H2O (R03084, EC 4.2.1.10). Catalysed by 3-dehydroquinate dehydratase II: aroQ (H3Z74_03475).
4. 3-Dehydroshikimate => Shikimate. Shikimate + NADP+ <=> 3-Dehydroshikimate + NADPH + H+ (R02413, EC 1.1.1.25). Catalysed by shikimate dehydrogenase: H3Z74_20660.
5. Shikimate => Shikimate 3-phosphate. ATP + Shikimate <=> ADP + Shikimate 3-phosphate (R02412, EC 2.7.1.71). Catalysed by shikimate kinase: H3Z74_09940.
6. Shikimate 3-phosphate => 5-O-(1-Carboxyvinyl)-3-phosphoshikimate. Phosphoenolpyruvate + Shikimate 3-phosphate <=> Orthophosphate + 5-O-(1-Carboxyvinyl)-3-phosphoshikimate (R03460, EC 2.5.1.19). Catalysed by 3-phosphoshikimate 1-carboxyvinyltransferase: aroA (H3Z74_03815).
7. 5-O-(1-Carboxyvinyl)-3-phosphoshikimate => Chorismate. 5-O-(1-Carboxyvinyl)-3-phosphoshikimate <=> Chorismate + Orthophosphate (R01714, EC 4.2.3.5). Catalysed by chorismate synthase: aroC (H3Z74_23100).

[Reaction sequence 16]
1. Chorismate => Anthranilate. Chorismate + Ammonia <=> Anthranilate + Pyruvate + H2O (R00985, EC 4.1.3.27). Catalysed by anthranilate synthase component I: trpE (H3Z74_10585); anthranilate synthase component II: H3Z74_10595. Alternatively: Chorismate + L-Glutamine <=> Anthranilate + Pyruvate + L-Glutamate (R00986, EC 4.1.3.27). Catalysed by anthranilate synthase component I: trpE; anthranilate synthase component II: H3Z74_10595.
2. Anthranilate => N-(5-Phospho-D-ribosyl)anthranilate. N-(5-Phospho-D-ribosyl)anthranilate + Diphosphate <=> Anthranilate + 5-Phospho-alpha-D-ribose 1-diphosphate (R01073, EC 2.4.2.18). Catalysed by anthranilate phosphoribosyltransferase: trpD (H3Z74_10600).
3. N-(5-Phospho-D-ribosyl)anthranilate <=> 1-(2-Carboxyphenylamino)-1-deoxy-D-ribulose 5-phosphate (R03509, EC 5.3.1.24). Catalysed by phosphoribosylanthranilate isomerase: H3Z74_10135.
4. 1-(2-Carboxyphenylamino)-1-deoxy-D-ribulose 5-phosphate => Indoleglycerol phosphate. 1-(2-Carboxyphenylamino)-1-deoxy-D-ribulose 5-phosphate <=> Indoleglycerol phosphate + CO2 + H2O (R03508, EC 4.1.1.48). Catalysed by indole-3-glycerol phosphate synthase: trpC (H3Z74_10605).
5. Indoleglycerol phosphate => L-Tryptophan. L-Serine + Indoleglycerol phosphate <=> L-Tryptophan + D-Glyceraldehyde 3-phosphate + H2O (R02722, EC 4.2.1.20). Catalysed by tryptophan synthase beta chain: trpB (H3Z74_10140).

[Reaction sequence 17 (genes listed for only part of it)]
1. Glycerone phosphate <=> D-Glyceraldehyde 3-phosphate. Reaction R01015. No gene is listed for this step.
2. D-Glyceraldehyde 3-phosphate <=> 3-Phospho-D-glyceroyl phosphate. D-Glyceraldehyde 3-phosphate + Orthophosphate + NAD+ <=> 3-Phospho-D-glyceroyl phosphate + NADH + H+ (R01061, EC 1.2.1.12). Catalysed by glyceraldehyde 3-phosphate dehydrogenase (phosphorylating): gap (H3Z74_10860).
3. 3-Phospho-D-glyceroyl phosphate <=> 3-Phospho-D-glycerate. ATP + 3-Phospho-D-glycerate <=> ADP + 3-Phospho-D-glyceroyl phosphate (R01512, EC 2.7.2.3). Catalysed by phosphoglycerate kinase: H3Z74_10855.
4. 3-Phospho-D-glycerate <=> 2-Phospho-D-glycerate. 2-Phospho-D-glycerate <=> 3-Phospho-D-glycerate (R01518, EC 5.4.2.11). Catalysed by 2,3-bisphosphoglycerate-dependent phosphoglycerate mutase: gpmA (H3Z74_22740).
5. 2-Phospho-D-glycerate <=> Phosphoenolpyruvate. 2-Phospho-D-glycerate <=> Phosphoenolpyruvate + H2O (R00658, EC 4.2.1.11). Catalysed by enolase 1/2/3: eno (H3Z74_10420).
6. Phosphoenolpyruvate => Pyruvate. ATP + Pyruvate <=> ADP + Phosphoenolpyruvate (R00200, EC 2.7.1.40). Catalysed by pyruvate kinase: pyk (H3Z74_22765).

[Reaction sequence 18]
1. Chorismate => Prephenate. Reaction R01715 (H3Z74_19370), as in step 1 of reaction sequence 8.
2. Prephenate => 3-(4-Hydroxyphenyl)pyruvate. Prephenate + NAD+ <=> 3-(4-Hydroxyphenyl)pyruvate + CO2 + NADH + H+ (R01728, EC 1.3.1.12). Catalysed by cyclohexadieny/prephenate dehydrogenase: H3Z74_20260.
3. 3-(4-Hydroxyphenyl)pyruvate => L-Tyrosine. L-Tyrosine + 2-Oxoglutarate <=> 3-(4-Hydroxyphenyl)pyruvate + L-Glutamate (R00734, EC 2.6.1.1, 2.6.1.57, 2.6.1.9). Catalysed by aspartate aminotransferase: H3Z74_21390; histidinol-phosphate aminotransferase: H3Z74_20265; aromatic-amino-acid transaminase: H3Z74_05065.

[Reaction sequence 19 (genes listed for only part of it)]
1. Pyruvate => (R)-2-Methylmalate. Reaction R07399. No gene is listed for this step.
2. (R)-2-Methylmalate => 2-Methylmaleate. (R)-2-Methylmalate <=> 2-Methylmaleate + H2O (R03896, EC 4.2.1.35). Catalysed by 3-isopropylmalate/(R)-2-methylmalate dehydratase large subunit: leuC (H3Z74_03565), H3Z74_17960; 3-isopropylmalate/(R)-2-methylmalate dehydratase small subunit: leuD (H3Z74_03555), leuD (H3Z74_17965).
3. 2-Methylmaleate => D-erythro-3-Methylmalate. 2-Methylmaleate + H2O <=> D-erythro-3-Methylmalate (R03898, EC 4.2.1.35). Catalysed by 3-isopropylmalate/(R)-2-methylmalate dehydratase large subunit: leuC, H3Z74_17960; 3-isopropylmalate/(R)-2-methylmalate dehydratase small subunit: leuD.
4. D-erythro-3-Methylmalate => 2-Oxobutanoate. 2-Oxobutanoate + CO2 + NADH + H+ <=> D-erythro-3-Methylmalate + NAD+ (R00994, EC 1.1.1.85). Catalysed by 3-isopropylmalate dehydrogenase: leuB (H3Z74_14820), H3Z74_23770.

[Further reactions]
- L-Threonine => 2-Oxobutanoate. L-Threonine <=> 2-Oxobutanoate + Ammonia (R00996, EC 4.3.1.19). Catalysed by threonine dehydratase: H3Z74_01580, H3Z74_07310, H3Z74_11425, H3Z74_22345, H3Z74_23805.
- L-Methionine => S-Adenosyl-L-methionine. Orthophosphate + Diphosphate + S-Adenosyl-L-methionine <=> ATP + L-Methionine + H2O (R00177, EC 2.5.1.6). Catalysed by S-adenosylmethionine synthetase: H3Z74_13320.
- L-Arginine => L-Ornithine + Urea. L-Arginine + H2O <=> L-Ornithine + Urea (R00551, EC 3.5.3.1). Catalysed by arginase: H3Z74_22540.
- D-Fructose 1,6-bisphosphate <=> D-Glyceraldehyde 3-phosphate. D-Fructose 1,6-bisphosphate <=> Glycerone phosphate + D-Glyceraldehyde 3-phosphate (R01068, EC 4.1.2.13). Catalysed by fructose-bisphosphate aldolase, class I: H3Z74_10845.
- L-Arogenate => L-Phenylalanine. L-Arogenate <=> L-Phenylalanine + H2O + CO2 (R00691, EC 4.2.1.51). Catalysed by prephenate dehydratase: H3Z74_23030.
- D-Ribose 5-phosphate => 5-Phospho-alpha-D-ribose 1-diphosphate. ATP + D-Ribose 5-phosphate <=> AMP + 5-Phospho-alpha-D-ribose 1-diphosphate (R01049, EC 2.7.6.1). Catalysed by ribose-phosphate pyrophosphokinase: H3Z74_20380.
- 3-Methyl-2-oxobutanoic acid => alpha-Isopropylmalate. alpha-Isopropylmalate + CoA <=> Acetyl-CoA + 3-Methyl-2-oxobutanoic acid + H2O (R01213, EC 2.3.3.13). Catalysed by 2-isopropylmalate synthase: leuA (H3Z74_06840).
- alpha-Isopropylmalate => (2R,3S)-3-Isopropylmalate. (2R,3S)-3-Isopropylmalate <=> alpha-Isopropylmalate (R10170, EC 4.2.1.33). Catalysed by 3-isopropylmalate/(R)-2-methylmalate dehydratase large subunit: leuC, H3Z74_17960; 3-isopropylmalate/(R)-2-methylmalate dehydratase small subunit: leuD.
- (2R,3S)-3-Isopropylmalate => 4-Methyl-2-oxopentanoate. (2R,3S)-3-Isopropylmalate + NAD+ <=> 4-Methyl-2-oxopentanoate + CO2 + NADH + H+ (R10052, EC 1.1.1.85). Catalysed by 3-isopropylmalate dehydrogenase: leuB, H3Z74_23770.
- L-Aspartate <=> Oxaloacetate. L-Aspartate + 2-Oxoglutarate <=> Oxaloacetate + L-Glutamate (R00355, EC 2.6.1.1). Catalysed by aspartate aminotransferase: H3Z74_21390.
- L-Aspartate => L-Asparagine. ATP + L-Aspartate + L-Glutamine + H2O <=> AMP + Diphosphate + L-Asparagine + L-Glutamate (R00578, EC 6.3.5.4). Catalysed by asparagine synthase (glutamine-hydrolysing): H3Z74_01815, H3Z74_02745, H3Z74_03640, H3Z74_05370, H3Z74_05765, H3Z74_07290, H3Z74_11175, asnB (H3Z74_12650).
- L-Glutamate => L-Glutamine. ATP + L-Glutamate + Ammonia <=> ADP + Orthophosphate + L-Glutamine (R00253, EC 6.3.1.2). Catalysed by glutamine synthetase: glnA (H3Z74_12000).
- L-Glutamine => L-Glutamate. 2 L-Glutamate + NADP+ <=> L-Glutamine + 2-Oxoglutarate + NADPH + H+ (R00114, EC 1.4.1.13). Catalysed by glutamate synthase (NADPH) large chain: gltB (H3Z74_23910); glutamate synthase (NADPH) small chain: H3Z74_23925.
- L-Threonine <=> Glycine. L-Threonine <=> Glycine + Acetaldehyde (R00751, EC 4.1.2.48). Catalysed by threonine aldolase: H3Z74_19825.
- L-Serine => Pyruvate. L-Serine <=> Pyruvate + Ammonia (R00220, EC 4.3.1.17, 4.3.1.19). Catalysed by L-serine dehydratase: H3Z74_16835; threonine dehydratase: H3Z74_01580, H3Z74_07310, H3Z74_11425, H3Z74_22345, H3Z74_23805.
- (S)-1-Pyrroline-5-carboxylate => L-Proline. L-Proline + NAD+ <=> (S)-1-Pyrroline-5-carboxylate + NADH + H+ (R01248, EC 1.5.1.2). Catalysed by pyrroline-5-carboxylate reductase: H3Z74_02960, proC.
- O-Phospho-L-serine => L-Cysteine. O-Phospho-L-serine + Hydrogen sulfide <=> L-Cysteine + Orthophosphate (R07274, EC 2.5.1.47). Catalysed by cysteine synthase: H3Z74_04670, cysK.
- L-Phenylalanine => L-Tyrosine. Tetrahydrobiopterin + L-Phenylalanine + Oxygen <=> Dihydrobiopterin + L-Tyrosine + H2O (R01795, EC 1.14.16.1). Catalysed by phenylalanine-4-hydroxylase: H3Z74_05070, H3Z74_13975.
- L-Histidinol => L-Histidine. L-Histidinol + 2 NAD+ + H2O <=> L-Histidine + 2 NADH + 2 H+ (R01158, EC 1.1.1.23). Catalysed by histidinol dehydrogenase: hisD.
- L-Leucine <=> 4-Methyl-2-oxopentanoate. L-Leucine + 2-Oxoglutarate <=> 4-Methyl-2-oxopentanoate + L-Glutamate (R01090, EC 2.6.1.42). Catalysed by branched-chain amino acid aminotransferase: H3Z74_11725.

Name of this pathway: Biosynthesis of amino acids - Sphingomonas alpina
KEGG pathway spap01230
Class: Pathway map

[Modules complete in this genome]
- Valine/isoleucine biosynthesis, pyruvate => valine / 2-oxobutanoate => isoleucine (M00019)
- Serine biosynthesis, glycerate-3P => serine (M00020)
- Cysteine biosynthesis, serine => cysteine (M00021)
- Phenylalanine biosynthesis, chorismate => phenylpyruvate => phenylalanine (M00024)
- Histidine biosynthesis, PRPP => histidine (M00026)
- Ornithine biosynthesis, glutamate => ornithine (M00028)
- Tyrosine biosynthesis, chorismate => arogenate => tyrosine (M00040)
- Citrate cycle, first carbon oxidation, oxaloacetate => 2-oxoglutarate (M00010)
- PRPP biosynthesis, ribose-5P => PRPP (M00005)
- Pentose phosphate pathway, non-oxidative phase, fructose-6P => ribose-5P (M00007)
- Proline biosynthesis, glutamate => proline (M00015)
- Lysine biosynthesis, succinyl-DAP pathway, aspartate => lysine (M00016)
- Threonine biosynthesis, aspartate => homoserine => threonine (M00018)
- Isoleucine biosynthesis, threonine => 2-oxobutanoate => isoleucine (M00570)
- Leucine biosynthesis, 2-oxoisovalerate => 2-oxoisocaproate (M00432)
- Arginine biosynthesis, ornithine => arginine (M00844)
